One subsystem of iPfu, Genome-scale metabolic model of Pyrococcus furiosus Strain DSM 3638 (zhanglab/GEM-iPfu), a genome-scale metabolic model of an organism or community that the file does not name: 10 reactions and 5 genes.

1. Pyruvoyl-dependent arginine decarboxylase (ArgDC), EC 4.1.1.19
   L-Arginine (Arg-L) → CO2 + Agmatine  (cytosol)
   Genes: PF1623
   Evidence: PMID 18702616

2. Agmatine amidinohydrolase (Agmatinase), EC 3.5.3.11
   H2O + Agmatine → Urea + Putrescine  (cytosol)
   Genes: PF1957

3. S-adenosylmethioninamine:putrescine 3-aminopropyltransferase, Spermidine synthase (Spsyn), EC 2.5.1.16
   Putrescine + S-Adenosylmethioninamine → Proton (H+) + 5-Methylthioadenosine + Spermidine  (cytosol)
   Genes: PF0127
   Evidence: PMID 11297011

4. Pyruvoyl-dependent S-adenosylmethionine decarboxylase proenzyme (AMDC), EC 4.1.1.50
   S-Adenosyl-L-methionine (SAM) + Proton (H+) → CO2 + S-Adenosylmethioninamine  (cytosol)
   Genes: PF1930
   Evidence: PMID 11297011

5. S-adenosylmethioninamine:spermidine 3-aminopropyltransferase, Spermidine synthase (Spsyn), EC 2.5.1.22
   Spermidine + S-Adenosylmethioninamine → Proton (H+) + 5-Methylthioadenosine + Spermine  (cytosol)
   Genes: PF0127
   Evidence: PMID 24610711

6. S-adenosyl 3-(methylthio)propylamine:agmatine 3-aminopropyl transferase (ACAPT), EC 2.5.1.104
   Agmatine + S-Adenosylmethioninamine → Proton (H+) + 5-Methylthioadenosine + N1-(3-Aminopropyl)agmatine  (cytosol)
   Genes: PF0127
   Evidence: PMID 17545282, 24610711
   Note: "This enzyme also named as agmatine aminopropyl transferase (ACAPT), when it first characterized in Pyrococcus furiosus (pmid:17545282); The substrates for this enzyme were then expanded in Thermococcus kodakarensis (pmid:24610711)."

7. N1-aminopropylagmatine amidinohydrolase, Agmatinase, EC 3.5.3.24
   H2O + N1-(3-Aminopropyl)agmatine → Urea + Spermidine  (cytosol)
   Genes: PF1957
   Evidence: PMID 24610711

8. S-adenosyl 3-(methylthio)propylamine:spermidine 3-aminopropyltransferase (N4-aminopropylspermidine synthesizing), EC 2.5.1.128
   Spermidine + S-Adenosylmethioninamine → Proton (H+) + 5-Methylthioadenosine + N4-Aminopropylspermidine  (cytosol)
   Genes: PF1111
   Evidence: PMID 24610711

9. S-adenosyl 3-(methylthio)propylamine:N4-aminopropylspermidine 3-aminopropyltransferase [N4-bis(aminopropyl)spermidine synthesizing], EC 2.5.1.128
   S-Adenosylmethioninamine + N4-Aminopropylspermidine → 5-Methylthioadenosine + N4-Bis(aminopropyl)spermidine  (cytosol)
   Genes: PF1111
   Evidence: PMID 24610711

10. polyamine biosynthesis
   Spermidine ⇌ Polyamine  (cytosol)
   Evidence: PMID 11297011

Subsystem: "Polyamine biosynthesis"